One subsystem of AGORA2 Streptococcus mutans N29, a genome-scale metabolic model of Streptococcus mutans N29, version 2.01: 10 reactions and 10 genes.

- 2-Dehydropantoate <=> 3-methyl-2-oxobutanoate + formaldehyde in the cytosol. 2 dehydropantoate formaldehyde lyase 3 methyl 2 oxobutanoate forming, encoded by SMU56_RS04415.
- apoprotein + CoA => acyl carrier protein + H+ + adenosine 3,5-bismonophosphate(4-) in the cytosol. acyl-carrier protein synthase (EC 2.7.8.7), encoded by SMU56_RS01645.
- 2-Dehydropantoate + H+ + NADPH <=> NADP+ + (R)-Pantoate in the cytosol. 2 dehydropantoate 2 reductase (EC 1.1.1.169), encoded by SMU56_RS08100 or WP_002281068.1.
- ATP + (R)-Pantothenate => D-4-Phosphopantothenate + ADP + H+ in the cytosol. Pantothenate Kinase (EC 2.7.1.33), encoded by 857138.3.734_7.peg.
- D-4-Phosphopantothenate + ATP + L-cysteine => N-((R)-4-Phosphopantothenoyl)-L-cysteine + AMP + H+ + Diphosphate in the cytosol. Phosphopantothenate-Cysteine Ligase (EC 6.3.2.-, 6.3.2.5), encoded by SMU56_RS00930.
- N-((R)-4-Phosphopantothenoyl)-L-cysteine + H+ => CO2 + Pantetheine 4-phosphate in the cytosol. Phosphopantothenoylcysteine Decarboxylase (EC 4.1.1.36), encoded by 857138.3.1731.peg.
- ATP + H+ + Pantetheine 4-phosphate => Dephospho-CoA + Diphosphate in the cytosol. Phosphopantetheine Adenylyltransferase (Ec 2.7.7.3), encoded by 857138.3.609_15.peg.
- ATP + Dephospho-CoA => ADP + CoA + H+ in the cytosol. Dephospho Coenzyme A Kinase (EC 2.7.1.24), encoded by 857138.3.1431_12.peg.
- ATP + pantetheine <=> ADP + H+ + Pantetheine 4-phosphate in the cytosol. ATP:Pantothenate 4-Phosphotransferase (EC 2.7.1.33), encoded by 857138.3.734_7.peg.
- D-4-Phosphopantothenate + CTP + L-cysteine => N-((R)-4-Phosphopantothenoyl)-L-cysteine + CMP + H+ + Diphosphate in the cytosol. (R)-4-Phosphopantothenate:L-Cysteine Ligase Ec:6.3.2.5, encoded by 857138.3.1730.peg.

Subsystem: CoA synthesis